Purine metabolism in Homo sapiens (part 1 of 2)
Subsystem of ecModel_batch (SysBioChalmers/EnzymeConstrained_humanModels), a genome-scale metabolic model of Homo sapiens. It holds 390 reactions and 84 genes.

1. (arm) (arm_HMR_3998)
   ADP + H2O -> pmet_HMR_3998  (cytosol)
   Genes: ENTPD2 or CANT1 or ENTPD5 or ENTPD4 or ENTPD6

2. (No1) (HMR_3998No1)
   pmet_HMR_3998 [cytosol] + 0.0028935 prot_Q9Y5L3 [extracellular] -> AMP [cytosol] + H+ [cytosol] + Pi [cytosol]
   Genes: ENTPD2

3. (No2) (HMR_3998No2)
   pmet_HMR_3998 [cytosol] + 1.1671e-06 prot_Q8WVQ1 [extracellular] -> AMP [cytosol] + H+ [cytosol] + Pi [cytosol]
   Genes: CANT1

4. (No3) (HMR_3998No3)
   pmet_HMR_3998 [cytosol] + 1.1671e-06 prot_O75356 [extracellular] -> AMP [cytosol] + H+ [cytosol] + Pi [cytosol]
   Genes: ENTPD5

5. (No4) (HMR_3998No4)
   pmet_HMR_3998 [cytosol] + 1.1671e-06 prot_Q9Y227 [extracellular] -> AMP [cytosol] + H+ [cytosol] + Pi [cytosol]
   Genes: ENTPD4

6. (No5) (HMR_3998No5)
   pmet_HMR_3998 [cytosol] + 1.1671e-06 prot_O75354 [extracellular] -> AMP [cytosol] + H+ [cytosol] + Pi [cytosol]
   Genes: ENTPD6

7. (arm) (arm_HMR_4000)
   ATP -> pmet_HMR_4000  (cytosol)
   Genes: ADCY4 or ADCY3 or NPR2 or ADCY6

8. (No1) (HMR_4000No1)
   pmet_HMR_4000 [cytosol] + 8.1699e-06 prot_Q8NFM4 [extracellular] -> cAMP [cytosol] + PPi [cytosol]
   Genes: ADCY4

9. (arm) (arm_HMR_4014)
   cAMP + H2O -> pmet_HMR_4014  (cytosol)
   Genes: PDE8A or ENSG00000112541 or PDE4D or IL18BP or PDE5A or PDE3B or PDE6D or PDE9A or PDE7A

10. (No1) (HMR_4014No1)
   pmet_HMR_4014 [cytosol] + 4.1459e-05 prot_O60658 [extracellular] -> AMP [cytosol] + H+ [cytosol]
   Genes: PDE8A

11. (No2) (HMR_4014No2)
   pmet_HMR_4014 [cytosol] + 4.8991e-07 prot_Q9Y233 [extracellular] -> AMP [cytosol] + H+ [cytosol]
   Genes: ENSG00000112541

12. (No3) (HMR_4014No3)
   pmet_HMR_4014 [cytosol] + 4.1459e-05 prot_Q08499 [extracellular] -> AMP [cytosol] + H+ [cytosol]
   Genes: PDE4D

13. (No4) (HMR_4014No4)
   pmet_HMR_4014 [cytosol] + 4.1459e-05 prot_O95998 [extracellular] -> AMP [cytosol] + H+ [cytosol]
   Genes: IL18BP

14. (No5) (HMR_4014No5)
   pmet_HMR_4014 [cytosol] + 6.3131e-08 prot_O76074 [extracellular] -> AMP [cytosol] + H+ [cytosol]
   Genes: PDE5A

15. (No6) (HMR_4014No6)
   pmet_HMR_4014 [cytosol] + 4.8991e-07 prot_Q13370 [extracellular] -> AMP [cytosol] + H+ [cytosol]
   Genes: PDE3B

16. (No7) (HMR_4014No7)
   pmet_HMR_4014 [cytosol] + 4.1459e-05 prot_O43924 [extracellular] -> AMP [cytosol] + H+ [cytosol]
   Genes: PDE6D

17. (No8) (HMR_4014No8)
   pmet_HMR_4014 [cytosol] + 6.3131e-08 prot_O76083 [extracellular] -> AMP [cytosol] + H+ [cytosol]
   Genes: PDE9A

18. (No9) (HMR_4014No9)
   pmet_HMR_4014 [cytosol] + 4.1459e-05 prot_Q13946 [extracellular] -> AMP [cytosol] + H+ [cytosol]
   Genes: PDE7A

19. (No2) (HMR_4000No2)
   pmet_HMR_4000 [cytosol] + 8.1699e-06 prot_O60266 [extracellular] -> cAMP [cytosol] + PPi [cytosol]
   Genes: ADCY3

20. (No3) (HMR_4000No3)
   pmet_HMR_4000 [cytosol] + 9.6787e-06 prot_P20594 [extracellular] -> cAMP [cytosol] + PPi [cytosol]
   Genes: NPR2

21. (No4) (HMR_4000No4)
   pmet_HMR_4000 [cytosol] + 8.1699e-06 prot_O43306 [extracellular] -> cAMP [cytosol] + PPi [cytosol]
   Genes: ADCY6

22. (arm) (arm_HMR_4002)
   2 ADP -> pmet_HMR_4002  (cytosol)
   Genes: AK2 or AK6 or AK1 or AK3 or AK9 or AK4 or TAF9

23. (No1) (HMR_4002No1)
   pmet_HMR_4002 [cytosol] + 7.0952e-07 prot_P54819 [extracellular] -> AMP [cytosol] + ATP [cytosol]
   Genes: AK2

24. (No2) (HMR_4002No2)
   pmet_HMR_4002 [cytosol] + 7.0952e-07 prot_Q9Y3D8 [extracellular] -> AMP [cytosol] + ATP [cytosol]
   Genes: AK6

25. (No3) (HMR_4002No3)
   pmet_HMR_4002 [cytosol] + 7.0952e-07 prot_P00568 [extracellular] -> AMP [cytosol] + ATP [cytosol]
   Genes: AK1

26. (No4) (HMR_4002No4)
   pmet_HMR_4002 [cytosol] + 2.3742e-06 prot_Q9UIJ7 [extracellular] -> AMP [cytosol] + ATP [cytosol]
   Genes: AK3

27. (No5) (HMR_4002No5)
   pmet_HMR_4002 [cytosol] + 5.5556e-07 prot_Q5TCS8 [extracellular] -> AMP [cytosol] + ATP [cytosol]
   Genes: AK9

28. (No6) (HMR_4002No6)
   pmet_HMR_4002 [cytosol] + 1.9841e-07 prot_P27144 [extracellular] -> AMP [cytosol] + ATP [cytosol]
   Genes: AK4

29. (arm) (arm_HMR_4004)
   2 ADP -> pmet_HMR_4004  (mitochondria)
   Genes: AK2 or AK6 or AK1 or AK3 or AK9 or AK4 or TAF9

30. (No1) (HMR_4004No1)
   7.0952e-07 prot_P54819 [extracellular] + pmet_HMR_4004 [mitochondria] -> AMP [mitochondria] + ATP [mitochondria]
   Genes: AK2

31. (No2) (HMR_4004No2)
   7.0952e-07 prot_Q9Y3D8 [extracellular] + pmet_HMR_4004 [mitochondria] -> AMP [mitochondria] + ATP [mitochondria]
   Genes: AK6

32. (No3) (HMR_4004No3)
   7.0952e-07 prot_P00568 [extracellular] + pmet_HMR_4004 [mitochondria] -> AMP [mitochondria] + ATP [mitochondria]
   Genes: AK1

33. (No4) (HMR_4004No4)
   2.3742e-06 prot_Q9UIJ7 [extracellular] + pmet_HMR_4004 [mitochondria] -> AMP [mitochondria] + ATP [mitochondria]
   Genes: AK3

34. (No5) (HMR_4004No5)
   5.5556e-07 prot_Q5TCS8 [extracellular] + pmet_HMR_4004 [mitochondria] -> AMP [mitochondria] + ATP [mitochondria]
   Genes: AK9

35. (No6) (HMR_4004No6)
   1.9841e-07 prot_P27144 [extracellular] + pmet_HMR_4004 [mitochondria] -> AMP [mitochondria] + ATP [mitochondria]
   Genes: AK4

36. (arm) (arm_HMR_4010)
   AMP + H2O -> pmet_HMR_4010  (cytosol)
   Genes: ACP3 or NT5C2 or NT5C3A or NT5C or NT5E or NT5C3B or RBAK

37. (No1) (HMR_4010No1)
   pmet_HMR_4010 [cytosol] + 5.5556e-06 prot_P15309 [extracellular] -> adenosine [cytosol] + Pi [cytosol]
   Genes: ACP3

38. (arm) (arm_HMR_4012)
   adenosine + ATP -> pmet_HMR_4012  (cytosol)
   Genes: ADK or DCK

39. (No1) (HMR_4012No1)
   pmet_HMR_4012 [cytosol] + 0.00055556 prot_P55263 [extracellular] -> ADP [cytosol] + AMP [cytosol] + H+ [cytosol]
   Genes: ADK

40. (No2) (HMR_4012No2)
   pmet_HMR_4012 [cytosol] + 0.00069444 prot_P27707 [extracellular] -> ADP [cytosol] + AMP [cytosol] + H+ [cytosol]
   Genes: DCK

41. (No2) (HMR_4010No2)
   pmet_HMR_4010 [cytosol] + 9.6117e-07 prot_P49902 [extracellular] -> adenosine [cytosol] + Pi [cytosol]
   Genes: NT5C2

42. (No3) (HMR_4010No3)
   pmet_HMR_4010 [cytosol] + 9.6117e-07 prot_Q9H0P0 [extracellular] -> adenosine [cytosol] + Pi [cytosol]
   Genes: NT5C3A

43. (No4) (HMR_4010No4)
   pmet_HMR_4010 [cytosol] + 5.5556e-06 prot_Q8TCD5 [extracellular] -> adenosine [cytosol] + Pi [cytosol]
   Genes: NT5C

44. (No5) (HMR_4010No5)
   pmet_HMR_4010 [cytosol] + 9.6117e-07 prot_P21589 [extracellular] -> adenosine [cytosol] + Pi [cytosol]
   Genes: NT5E

45. (No6) (HMR_4010No6)
   pmet_HMR_4010 [cytosol] + 9.6117e-07 prot_Q969T7 [extracellular] -> adenosine [cytosol] + Pi [cytosol]
   Genes: NT5C3B

46. (No7) (HMR_4010No7)
   pmet_HMR_4010 [cytosol] + 5.5556e-06 prot_Q9NYW8 [extracellular] -> adenosine [cytosol] + Pi [cytosol]
   Genes: RBAK

47. (arm) (arm_HMR_4081)
   AMP + H2O -> pmet_HMR_4081  (extracellular)
   Genes: ACP3 or NT5C2 or NT5C3A or NT5C or NT5E or NT5C3B or RBAK

48. (No1) (HMR_4081No1)
   5.5556e-06 prot_P15309 + pmet_HMR_4081 -> adenosine + Pi  (extracellular)
   Genes: ACP3

49. (No2) (HMR_4081No2)
   9.6117e-07 prot_P49902 + pmet_HMR_4081 -> adenosine + Pi  (extracellular)
   Genes: NT5C2

50. (No3) (HMR_4081No3)
   9.6117e-07 prot_Q9H0P0 + pmet_HMR_4081 -> adenosine + Pi  (extracellular)
   Genes: NT5C3A

51. (No4) (HMR_4081No4)
   5.5556e-06 prot_Q8TCD5 + pmet_HMR_4081 -> adenosine + Pi  (extracellular)
   Genes: NT5C

52. (No5) (HMR_4081No5)
   9.6117e-07 prot_P21589 + pmet_HMR_4081 -> adenosine + Pi  (extracellular)
   Genes: NT5E

53. (No6) (HMR_4081No6)
   9.6117e-07 prot_Q969T7 + pmet_HMR_4081 -> adenosine + Pi  (extracellular)
   Genes: NT5C3B

54. (No7) (HMR_4081No7)
   5.5556e-06 prot_Q9NYW8 + pmet_HMR_4081 -> adenosine + Pi  (extracellular)
   Genes: RBAK

55. (arm) (arm_HMR_4082)
   AMP + H2O -> pmet_HMR_4082  (mitochondria)
   Genes: ACP3 or NT5C2 or NT5C3A or NT5C or NT5E or NT5C3B or RBAK

56. (No1) (HMR_4082No1)
   5.5556e-06 prot_P15309 [extracellular] + pmet_HMR_4082 [mitochondria] -> adenosine [mitochondria] + Pi [mitochondria]
   Genes: ACP3

57. (No2) (HMR_4082No2)
   9.6117e-07 prot_P49902 [extracellular] + pmet_HMR_4082 [mitochondria] -> adenosine [mitochondria] + Pi [mitochondria]
   Genes: NT5C2

58. (No3) (HMR_4082No3)
   9.6117e-07 prot_Q9H0P0 [extracellular] + pmet_HMR_4082 [mitochondria] -> adenosine [mitochondria] + Pi [mitochondria]
   Genes: NT5C3A

59. (No4) (HMR_4082No4)
   5.5556e-06 prot_Q8TCD5 [extracellular] + pmet_HMR_4082 [mitochondria] -> adenosine [mitochondria] + Pi [mitochondria]
   Genes: NT5C

60. (No5) (HMR_4082No5)
   9.6117e-07 prot_P21589 [extracellular] + pmet_HMR_4082 [mitochondria] -> adenosine [mitochondria] + Pi [mitochondria]
   Genes: NT5E

61. (No6) (HMR_4082No6)
   9.6117e-07 prot_Q969T7 [extracellular] + pmet_HMR_4082 [mitochondria] -> adenosine [mitochondria] + Pi [mitochondria]
   Genes: NT5C3B

62. (No7) (HMR_4082No7)
   5.5556e-06 prot_Q9NYW8 [extracellular] + pmet_HMR_4082 [mitochondria] -> adenosine [mitochondria] + Pi [mitochondria]
   Genes: RBAK

63. (No1) (HMR_4020No1)
   ADP [cytosol] + GDP [cytosol] + 2.1368e-06 prot_Q16774 [extracellular] -> ATP [cytosol] + GMP [cytosol]
   Genes: GUK1

64. (No1) (HMR_4419No1)
   GMP [cytosol] + H+ [cytosol] + NADPH [cytosol] + 0.00028011 prot_Q9P2T1 [extracellular] -> IMP [cytosol] + NADP+ [cytosol] + NH3 [cytosol]
   Genes: GMPR2

65. (arm) (arm_HMR_4040)
   H2O + IMP + NAD+ -> pmet_HMR_4040  (cytosol)
   Genes: IMPDH1 or IMPDH2

66. (No1) (HMR_4040No1)
   pmet_HMR_4040 [cytosol] + 0.00023148 prot_P20839 [extracellular] -> H+ [cytosol] + NADH [cytosol] + xanthosine-5-phosphate [cytosol]
   Genes: IMPDH1

67. (No1) (HMR_4046No1)
   ATP [cytosol] + glutamine [cytosol] + H2O [cytosol] + xanthosine-5-phosphate [cytosol] + 0.00064599 prot_P49915 [extracellular] -> AMP [cytosol] + glutamate [cytosol] + GMP [cytosol] + 2 H+ [cytosol] + PPi [cytosol]
   Genes: GMPS

68. (arm) (arm_HMR_4449)
   GMP + H2O -> pmet_HMR_4449  (cytosol)
   Genes: ACP3 or NT5C2 or NT5C3A or NT5C or NT5E or NT5C3B or RBAK

69. (No1) (HMR_4449No1)
   9.6117e-07 prot_P15309 [extracellular] + pmet_HMR_4449 [cytosol] -> guanosine [cytosol] + Pi [cytosol]
   Genes: ACP3

70. (No1) (HMR_4651No1)
   guanosine [cytosol] + Pi [cytosol] + 8.9606e-06 prot_P00491 [extracellular] -> guanine [cytosol] + ribose-1-phosphate [cytosol]
   Genes: PNP

71. (No1) (HMR_4518No1)
   guanine [cytosol] + H2O [cytosol] + 4.2801e-07 prot_Q9Y2T3 [extracellular] -> NH3 [cytosol] + xanthine [cytosol]
   Genes: GDA

72. (No1) (HMR_4664No1)
   PRPP [cytosol] + xanthine [cytosol] + 9.5785e-05 prot_P00492 [extracellular] -> PPi [cytosol] + xanthosine-5-phosphate [cytosol]
   Genes: HPRT1

73. (No1) (HMR_4453No1)
   ATP [cytosol] + NH3 [cytosol] + xanthosine-5-phosphate [cytosol] + 0.00029773 prot_P49915 [extracellular] -> AMP [cytosol] + GMP [cytosol] + H+ [cytosol] + PPi [cytosol]
   Genes: GMPS

74. (No1) (HMR_4452No1)
   GMP [cytosol] + PPi [cytosol] + 4.7893e-05 prot_P00492 [extracellular] -> guanine [cytosol] + PRPP [cytosol]
   Genes: HPRT1

75. (No1) (HMR_4603No1)
   2-deoxy-D-ribose-1-phosphate [cytosol] + guanine [cytosol] + 5.787e-06 prot_P00491 [extracellular] -> deoxyguanosine [cytosol] + Pi [cytosol]
   Genes: PNP

76. (No1) (HMR_4600No1)
   ATP [cytosol] + deoxyguanosine [cytosol] + 9.2593e-05 prot_Q16854 [extracellular] -> ADP [cytosol] + dGMP [cytosol] + H+ [cytosol]
   Genes: DGUOK

77. (arm) (arm_HMR_4602)
   dGMP + H2O -> pmet_HMR_4602  (cytosol)
   Genes: ACP3 or NT5C2 or NT5C3A or NT5C or NT5E or NT5C3B or RBAK

78. (No1) (HMR_4602No1)
   9.6117e-07 prot_P15309 [extracellular] + pmet_HMR_4602 [cytosol] -> deoxyguanosine [cytosol] + Pi [cytosol]
   Genes: ACP3

79. (reversible) (No1) (HMR_4603_REVNo1)
   deoxyguanosine [cytosol] + Pi [cytosol] + 2.5253e-06 prot_P00491 [extracellular] -> 2-deoxy-D-ribose-1-phosphate [cytosol] + guanine [cytosol]
   Genes: PNP

80. (No1) (HMR_4695No1)
   2-deoxy-D-ribose-1-phosphate [cytosol] + adenine [cytosol] + 2.5253e-06 prot_P00491 [extracellular] -> deoxyadenosine [cytosol] + Pi [cytosol]
   Genes: PNP

81. (reversible) (No1) (HMR_4695_REVNo1)
   deoxyadenosine [cytosol] + Pi [cytosol] + 2.5253e-06 prot_P00491 [extracellular] -> 2-deoxy-D-ribose-1-phosphate [cytosol] + adenine [cytosol]
   Genes: PNP

82. (No1) (HMR_4709No1)
   2-deoxy-D-ribose-1-phosphate [cytosol] + hypoxanthine [cytosol] + 2.5253e-06 prot_P00491 [extracellular] -> deoxyinosine [cytosol] + Pi [cytosol]
   Genes: PNP

83. (reversible) (No1) (HMR_4709_REVNo1)
   deoxyinosine [cytosol] + Pi [cytosol] + 0.00031211 prot_P00491 [extracellular] -> 2-deoxy-D-ribose-1-phosphate [cytosol] + hypoxanthine [cytosol]
   Genes: PNP

84. (reversible) (No1) (HMR_4418_REVNo1)
   hypoxanthine [cytosol] + PRPP [cytosol] + 3.268e-05 prot_P00492 [extracellular] -> IMP [cytosol] + PPi [cytosol]
   Genes: HPRT1

85. (arm) (arm_HMR_4042)
   aspartate + GTP + IMP -> pmet_HMR_4042  (cytosol)
   Genes: ADSS2 or ADSS1

86. (No1) (HMR_4042No1)
   pmet_HMR_4042 [cytosol] + 5.0505e-05 prot_P30520 [extracellular] -> adenylosuccinate [cytosol] + GDP [cytosol] + 2 H+ [cytosol] + Pi [cytosol]
   Genes: ADSS2

87. (reversible) (arm) (arm_HMR_4412_REV)
   adenylosuccinate -> pmet_HMR_4412_REV  (cytosol)
   Genes: TNRC6B or ADSL

88. (reversible) (No1) (HMR_4412_REVNo1)
   0.00015964 prot_Q9UPQ9 [extracellular] + pmet_HMR_4412_REV [cytosol] -> AMP [cytosol] + fumarate [cytosol]
   Genes: TNRC6B

89. (arm) (arm_HMR_4412)
   AMP + fumarate -> pmet_HMR_4412  (cytosol)
   Genes: TNRC6B or ADSL

90. (No1) (HMR_4412No1)
   pmet_HMR_4412 [cytosol] + 9.5785e-05 prot_Q9UPQ9 [extracellular] -> adenylosuccinate [cytosol]
   Genes: TNRC6B

91. (No2) (HMR_4412No2)
   pmet_HMR_4412 [cytosol] + 9.5785e-05 prot_P30566 [extracellular] -> adenylosuccinate [cytosol]
   Genes: ADSL

92. (arm) (arm_HMR_4812)
   AICAR + fumarate -> pmet_HMR_4812  (cytosol)
   Genes: TNRC6B or ADSL

93. (No1) (HMR_4812No1)
   9.5785e-05 prot_Q9UPQ9 [extracellular] + pmet_HMR_4812 [cytosol] -> SAICAR [cytosol]
   Genes: TNRC6B

94. (reversible) (arm) (arm_HMR_4812_REV)
   SAICAR -> pmet_HMR_4812_REV  (cytosol)
   Genes: TNRC6B or ADSL

95. (reversible) (No1) (HMR_4812_REVNo1)
   3.11e-06 prot_Q9UPQ9 [extracellular] + pmet_HMR_4812_REV [cytosol] -> AICAR [cytosol] + fumarate [cytosol]
   Genes: TNRC6B

96. (No1) (HMR_4814No1)
   10-formyl-THF [cytosol] + AICAR [cytosol] + 3.23e-05 prot_P31939 [extracellular] -> FAICAR [cytosol] + THF [cytosol]
   Genes: ATIC

97. (No1) (HMR_4038No1)
   FAICAR [cytosol] + 3.23e-05 prot_P31939 [extracellular] -> H2O [cytosol] + IMP [cytosol]
   Genes: ATIC

98. (arm) (arm_HMR_4417)
   H2O + IMP -> pmet_HMR_4417  (cytosol)
   Genes: ACP3 or NT5C2 or NT5C3A or NT5C or NT5E or NT5C3B or RBAK

99. (No1) (HMR_4417No1)
   9.6117e-07 prot_P15309 [extracellular] + pmet_HMR_4417 [cytosol] -> inosine [cytosol] + Pi [cytosol]
   Genes: ACP3

100. (No1) (HMR_4574No1)
   inosine [cytosol] + Pi [cytosol] + 4.9603e-06 prot_P00491 [extracellular] -> hypoxanthine [cytosol] + ribose-1-phosphate [cytosol]
   Genes: PNP

101. (reversible) (No1) (HMR_4574_REVNo1)
   hypoxanthine [cytosol] + ribose-1-phosphate [cytosol] + 2.5253e-06 prot_P00491 [extracellular] -> inosine [cytosol] + Pi [cytosol]
   Genes: PNP

102. (reversible) (No1) (HMR_4651_REVNo1)
   guanine [cytosol] + ribose-1-phosphate [cytosol] + 5.787e-06 prot_P00491 [extracellular] -> guanosine [cytosol] + Pi [cytosol]
   Genes: PNP

103. (reversible) (No1) (HMR_4663_REVNo1)
   ribose-1-phosphate [cytosol] + xanthine [cytosol] + 2.5253e-06 prot_P00491 [extracellular] -> Pi [cytosol] + xanthosine [cytosol]
   Genes: PNP

104. (No1) (HMR_4663No1)
   Pi [cytosol] + xanthosine [cytosol] + 6.9444e-05 prot_P00491 [extracellular] -> ribose-1-phosphate [cytosol] + xanthine [cytosol]
   Genes: PNP

105. (No2) (HMR_4417No2)
   9.6117e-07 prot_P49902 [extracellular] + pmet_HMR_4417 [cytosol] -> inosine [cytosol] + Pi [cytosol]
   Genes: NT5C2

106. (No3) (HMR_4417No3)
   9.6117e-07 prot_Q9H0P0 [extracellular] + pmet_HMR_4417 [cytosol] -> inosine [cytosol] + Pi [cytosol]
   Genes: NT5C3A

107. (No4) (HMR_4417No4)
   2.8607e-07 prot_Q8TCD5 [extracellular] + pmet_HMR_4417 [cytosol] -> inosine [cytosol] + Pi [cytosol]
   Genes: NT5C

108. (No5) (HMR_4417No5)
   9.6117e-07 prot_P21589 [extracellular] + pmet_HMR_4417 [cytosol] -> inosine [cytosol] + Pi [cytosol]
   Genes: NT5E

109. (No6) (HMR_4417No6)
   9.6117e-07 prot_Q969T7 [extracellular] + pmet_HMR_4417 [cytosol] -> inosine [cytosol] + Pi [cytosol]
   Genes: NT5C3B

110. (No7) (HMR_4417No7)
   2.8607e-07 prot_Q9NYW8 [extracellular] + pmet_HMR_4417 [cytosol] -> inosine [cytosol] + Pi [cytosol]
   Genes: RBAK

111. (No1) (HMR_4418No1)
   IMP [cytosol] + PPi [cytosol] + 0.0073099 prot_P00492 [extracellular] -> hypoxanthine [cytosol] + PRPP [cytosol]
   Genes: HPRT1

112. (No1) (HMR_4406No1)
   glutamine [cytosol] + H2O [cytosol] + PRPP [cytosol] + 0.011223 prot_Q06203 [extracellular] -> 5-phosphoribosylamine [cytosol] + glutamate [cytosol] + PPi [cytosol]
   Genes: PPAT

113. (No1) (HMR_4799No1)
   5-phosphoribosylamine [cytosol] + ATP [cytosol] + glycine [cytosol] + 3.7037e-05 prot_P22102 [extracellular] -> ADP [cytosol] + GAR [cytosol] + H+ [cytosol] + Pi [cytosol]
   Genes: GART

114. (reversible) (No1) (HMR_4085_REVNo1)
   adenine [cytosol] + PRPP [cytosol] + 9.9206e-05 prot_P07741 [extracellular] -> AMP [cytosol] + PPi [cytosol]
   Genes: APRT

115. (reversible) (No1) (HMR_4452_REVNo1)
   guanine [cytosol] + PRPP [cytosol] + 1.0893e-05 prot_P00492 [extracellular] -> GMP [cytosol] + PPi [cytosol]
   Genes: HPRT1

116. (reversible) (No1) (HMR_4020_REVNo1)
   ATP [cytosol] + GMP [cytosol] + 1.8519e-07 prot_Q16774 [extracellular] -> ADP [cytosol] + GDP [cytosol]
   Genes: GUK1

117. (reversible) (No1) (HMR_4038_REVNo1)
   H2O [cytosol] + IMP [cytosol] + 3.23e-05 prot_P31939 [extracellular] -> FAICAR [cytosol]
   Genes: ATIC

118. (reversible) (No1) (HMR_4814_REVNo1)
   FAICAR [cytosol] + THF [cytosol] + 3.23e-05 prot_P31939 [extracellular] -> 10-formyl-THF [cytosol] + AICAR [cytosol]
   Genes: ATIC

119. (reversible) (No2) (HMR_4812_REVNo2)
   3.11e-06 prot_P30566 [extracellular] + pmet_HMR_4812_REV [cytosol] -> AICAR [cytosol] + fumarate [cytosol]
   Genes: ADSL

120. (No2) (HMR_4812No2)
   9.5785e-05 prot_P30566 [extracellular] + pmet_HMR_4812 [cytosol] -> SAICAR [cytosol]
   Genes: ADSL

121. (reversible) (No2) (HMR_4412_REVNo2)
   0.00015964 prot_P30566 [extracellular] + pmet_HMR_4412_REV [cytosol] -> AMP [cytosol] + fumarate [cytosol]
   Genes: ADSL

122. (No2) (HMR_4042No2)
   pmet_HMR_4042 [cytosol] + 5.0505e-05 prot_Q8N142 [extracellular] -> adenylosuccinate [cytosol] + GDP [cytosol] + 2 H+ [cytosol] + Pi [cytosol]
   Genes: ADSS1

123. (No2) (HMR_4602No2)
   9.6117e-07 prot_P49902 [extracellular] + pmet_HMR_4602 [cytosol] -> deoxyguanosine [cytosol] + Pi [cytosol]
   Genes: NT5C2

124. (No3) (HMR_4602No3)
   9.6117e-07 prot_Q9H0P0 [extracellular] + pmet_HMR_4602 [cytosol] -> deoxyguanosine [cytosol] + Pi [cytosol]
   Genes: NT5C3A

125. (No4) (HMR_4602No4)
   2.8607e-07 prot_Q8TCD5 [extracellular] + pmet_HMR_4602 [cytosol] -> deoxyguanosine [cytosol] + Pi [cytosol]
   Genes: NT5C

126. (No5) (HMR_4602No5)
   9.6117e-07 prot_P21589 [extracellular] + pmet_HMR_4602 [cytosol] -> deoxyguanosine [cytosol] + Pi [cytosol]
   Genes: NT5E

127. (No6) (HMR_4602No6)
   9.6117e-07 prot_Q969T7 [extracellular] + pmet_HMR_4602 [cytosol] -> deoxyguanosine [cytosol] + Pi [cytosol]
   Genes: NT5C3B

128. (No7) (HMR_4602No7)
   2.8607e-07 prot_Q9NYW8 [extracellular] + pmet_HMR_4602 [cytosol] -> deoxyguanosine [cytosol] + Pi [cytosol]
   Genes: RBAK

129. (reversible) (No1) (HMR_5353_REVNo1)
   ATP [cytosol] + dGMP [cytosol] + 5.4466e-07 prot_Q16774 [extracellular] -> ADP [cytosol] + dGDP [cytosol]
   Genes: GUK1

130. (No1) (HMR_4573No1)
   dGDP [cytosol] + H+ [cytosol] + PEP [cytosol] + 2.3501e-07 prot_P14618 [extracellular] -> dGTP [cytosol] + pyruvate [cytosol]
   Genes: PKM

131. (arm) (arm_HMR_4570)
   ADP + dGTP -> pmet_HMR_4570  (cytosol)
   Genes: NME1-NME2 or NME3 or NME4 or NME7 or NME6 or NME1 or NME2

132. (No1) (HMR_4570No1)
   1.9841e-07 prot_Q13232 [extracellular] + pmet_HMR_4570 [cytosol] -> ATP [cytosol] + dGDP [cytosol]
   Genes: NME3

133. (No1) (HMR_5353No1)
   ADP [cytosol] + dGDP [cytosol] + 2.1368e-06 prot_Q16774 [extracellular] -> ATP [cytosol] + dGMP [cytosol]
   Genes: GUK1

134. (reversible) (arm) (arm_HMR_4570_REV)
   ATP + dGDP -> pmet_HMR_4570_REV  (cytosol)
   Genes: NME1-NME2 or NME3 or NME4 or NME7 or NME6 or NME1 or NME2

135. (reversible) (No1) (HMR_4570_REVNo1)
   1.0522e-06 prot_Q13232 [extracellular] + pmet_HMR_4570_REV [cytosol] -> ADP [cytosol] + dGTP [cytosol]
   Genes: NME3

136. (reversible) (No2) (HMR_4570_REVNo2)
   1.0522e-06 prot_O00746 [extracellular] + pmet_HMR_4570_REV [cytosol] -> ADP [cytosol] + dGTP [cytosol]
   Genes: NME4

137. (reversible) (No3) (HMR_4570_REVNo3)
   1.0522e-06 prot_Q9Y5B8 [extracellular] + pmet_HMR_4570_REV [cytosol] -> ADP [cytosol] + dGTP [cytosol]
   Genes: NME7

138. (reversible) (No4) (HMR_4570_REVNo4)
   1.0522e-06 prot_O75414 [extracellular] + pmet_HMR_4570_REV [cytosol] -> ADP [cytosol] + dGTP [cytosol]
   Genes: NME6

139. (reversible) (No5) (HMR_4570_REVNo5)
   1.0522e-06 prot_P15531 [extracellular] + pmet_HMR_4570_REV [cytosol] -> ADP [cytosol] + dGTP [cytosol]
   Genes: NME1

140. (reversible) (No6) (HMR_4570_REVNo6)
   1.0522e-06 prot_P22392 [extracellular] + pmet_HMR_4570_REV [cytosol] -> ADP [cytosol] + dGTP [cytosol]
   Genes: NME2

141. (No2) (HMR_4570No2)
   1.9841e-07 prot_O00746 [extracellular] + pmet_HMR_4570 [cytosol] -> ATP [cytosol] + dGDP [cytosol]
   Genes: NME4

142. (No3) (HMR_4570No3)
   1.9841e-07 prot_Q9Y5B8 [extracellular] + pmet_HMR_4570 [cytosol] -> ATP [cytosol] + dGDP [cytosol]
   Genes: NME7

143. (No4) (HMR_4570No4)
   1.9841e-07 prot_O75414 [extracellular] + pmet_HMR_4570 [cytosol] -> ATP [cytosol] + dGDP [cytosol]
   Genes: NME6

144. (No5) (HMR_4570No5)
   1.9841e-07 prot_P15531 [extracellular] + pmet_HMR_4570 [cytosol] -> ATP [cytosol] + dGDP [cytosol]
   Genes: NME1

145. (No6) (HMR_4570No6)
   1.9841e-07 prot_P22392 [extracellular] + pmet_HMR_4570 [cytosol] -> ATP [cytosol] + dGDP [cytosol]
   Genes: NME2

146. (arm) (arm_HMR_4705)
   H2O + xanthosine-5-phosphate -> pmet_HMR_4705  (cytosol)
   Genes: ACP3 or NT5C2 or NT5C3A or NT5C or NT5E or NT5C3B or RBAK

147. (No1) (HMR_4705No1)
   9.6117e-07 prot_P15309 [extracellular] + pmet_HMR_4705 [cytosol] -> Pi [cytosol] + xanthosine [cytosol]
   Genes: ACP3

148. (No2) (HMR_4705No2)
   9.6117e-07 prot_P49902 [extracellular] + pmet_HMR_4705 [cytosol] -> Pi [cytosol] + xanthosine [cytosol]
   Genes: NT5C2

149. (No3) (HMR_4705No3)
   9.6117e-07 prot_Q9H0P0 [extracellular] + pmet_HMR_4705 [cytosol] -> Pi [cytosol] + xanthosine [cytosol]
   Genes: NT5C3A

150. (No4) (HMR_4705No4)
   2.8607e-07 prot_Q8TCD5 [extracellular] + pmet_HMR_4705 [cytosol] -> Pi [cytosol] + xanthosine [cytosol]
   Genes: NT5C

151. (No5) (HMR_4705No5)
   9.6117e-07 prot_P21589 [extracellular] + pmet_HMR_4705 [cytosol] -> Pi [cytosol] + xanthosine [cytosol]
   Genes: NT5E

152. (No6) (HMR_4705No6)
   9.6117e-07 prot_Q969T7 [extracellular] + pmet_HMR_4705 [cytosol] -> Pi [cytosol] + xanthosine [cytosol]
   Genes: NT5C3B

153. (No7) (HMR_4705No7)
   2.8607e-07 prot_Q9NYW8 [extracellular] + pmet_HMR_4705 [cytosol] -> Pi [cytosol] + xanthosine [cytosol]
   Genes: RBAK

154. (No2) (HMR_4449No2)
   9.6117e-07 prot_P49902 [extracellular] + pmet_HMR_4449 [cytosol] -> guanosine [cytosol] + Pi [cytosol]
   Genes: NT5C2

155. (No3) (HMR_4449No3)
   9.6117e-07 prot_Q9H0P0 [extracellular] + pmet_HMR_4449 [cytosol] -> guanosine [cytosol] + Pi [cytosol]
   Genes: NT5C3A

156. (No4) (HMR_4449No4)
   2.8607e-07 prot_Q8TCD5 [extracellular] + pmet_HMR_4449 [cytosol] -> guanosine [cytosol] + Pi [cytosol]
   Genes: NT5C

157. (No5) (HMR_4449No5)
   9.6117e-07 prot_P21589 [extracellular] + pmet_HMR_4449 [cytosol] -> guanosine [cytosol] + Pi [cytosol]
   Genes: NT5E

158. (No6) (HMR_4449No6)
   9.6117e-07 prot_Q969T7 [extracellular] + pmet_HMR_4449 [cytosol] -> guanosine [cytosol] + Pi [cytosol]
   Genes: NT5C3B

159. (No7) (HMR_4449No7)
   2.8607e-07 prot_Q9NYW8 [extracellular] + pmet_HMR_4449 [cytosol] -> guanosine [cytosol] + Pi [cytosol]
   Genes: RBAK

160. (No2) (HMR_4040No2)
   pmet_HMR_4040 [cytosol] + 0.00023148 prot_P12268 [extracellular] -> H+ [cytosol] + NADH [cytosol] + xanthosine-5-phosphate [cytosol]
   Genes: IMPDH2

161. (arm) (arm_HMR_4022)
   GTP -> pmet_HMR_4022  (cytosol)
   Genes: ADCY4 or ADCY3 or NPR2 or ADCY6

162. (No1) (HMR_4022No1)
   8.1699e-06 prot_Q8NFM4 [extracellular] + pmet_HMR_4022 [cytosol] -> cGMP [cytosol] + PPi [cytosol]
   Genes: ADCY4

163. (arm) (arm_HMR_4048)
   cGMP + H2O -> pmet_HMR_4048  (cytosol)
   Genes: PDE8A or ENSG00000112541 or PDE4D or IL18BP or PDE5A or PDE3B or PDE6D or PDE9A or PDE7A

164. (No1) (HMR_4048No1)
   0.00023343 prot_O60658 [extracellular] + pmet_HMR_4048 [cytosol] -> GMP [cytosol] + H+ [cytosol]
   Genes: PDE8A

165. (No2) (HMR_4048No2)
   0.00012626 prot_Q9Y233 [extracellular] + pmet_HMR_4048 [cytosol] -> GMP [cytosol] + H+ [cytosol]
   Genes: ENSG00000112541

166. (No3) (HMR_4048No3)
   0.00023343 prot_Q08499 [extracellular] + pmet_HMR_4048 [cytosol] -> GMP [cytosol] + H+ [cytosol]
   Genes: PDE4D

167. (No4) (HMR_4048No4)
   0.00012626 prot_O95998 [extracellular] + pmet_HMR_4048 [cytosol] -> GMP [cytosol] + H+ [cytosol]
   Genes: IL18BP

168. (No5) (HMR_4048No5)
   0.00012626 prot_O76074 [extracellular] + pmet_HMR_4048 [cytosol] -> GMP [cytosol] + H+ [cytosol]
   Genes: PDE5A

169. (No6) (HMR_4048No6)
   4.1646e-07 prot_Q13370 [extracellular] + pmet_HMR_4048 [cytosol] -> GMP [cytosol] + H+ [cytosol]
   Genes: PDE3B

170. (No7) (HMR_4048No7)
   0.00012626 prot_O43924 [extracellular] + pmet_HMR_4048 [cytosol] -> GMP [cytosol] + H+ [cytosol]
   Genes: PDE6D

171. (No8) (HMR_4048No8)
   0.00012626 prot_O76083 [extracellular] + pmet_HMR_4048 [cytosol] -> GMP [cytosol] + H+ [cytosol]
   Genes: PDE9A

172. (No9) (HMR_4048No9)
   0.00023343 prot_Q13946 [extracellular] + pmet_HMR_4048 [cytosol] -> GMP [cytosol] + H+ [cytosol]
   Genes: PDE7A

173. (No2) (HMR_4022No2)
   8.1699e-06 prot_O60266 [extracellular] + pmet_HMR_4022 [cytosol] -> cGMP [cytosol] + PPi [cytosol]
   Genes: ADCY3

174. (No3) (HMR_4022No3)
   9.6787e-06 prot_P20594 [extracellular] + pmet_HMR_4022 [cytosol] -> cGMP [cytosol] + PPi [cytosol]
   Genes: NPR2

175. (No4) (HMR_4022No4)
   8.1699e-06 prot_O43306 [extracellular] + pmet_HMR_4022 [cytosol] -> cGMP [cytosol] + PPi [cytosol]
   Genes: ADCY6

176. (arm) (arm_HMR_4080)
   AMP + H2O -> pmet_HMR_4080  (cytosol)
   Genes: AMPD2 or AMPD3

177. (No1) (HMR_4080No1)
   pmet_HMR_4080 [cytosol] + 3.1611e-08 prot_Q01433 [extracellular] -> IMP [cytosol] + NH3 [cytosol]
   Genes: AMPD2

178. (No2) (HMR_4080No2)
   pmet_HMR_4080 [cytosol] + 3.1611e-08 prot_Q01432 [extracellular] -> IMP [cytosol] + NH3 [cytosol]
   Genes: AMPD3

179. (No1) (HMR_4085No1)
   AMP [cytosol] + PPi [cytosol] + 0.02924 prot_P07741 [extracellular] -> adenine [cytosol] + PRPP [cytosol]
   Genes: APRT

180. (No1) (HMR_4086No1)
   AMP + PPi + 0.02924 prot_P07741 -> adenine + PRPP  (extracellular)
   Genes: APRT

181. (reversible) (No1) (HMR_4086_REVNo1)
   adenine + PRPP + 9.9206e-05 prot_P07741 -> AMP + PPi  (extracellular)
   Genes: APRT

182. (arm) (arm_HMR_4134)
   GDP + H2O -> pmet_HMR_4134  (extracellular)
   Genes: ENTPD2 or CANT1 or ENTPD5 or ENTPD4 or ENTPD6

183. (No1) (HMR_4134No1)
   0.030864 prot_Q9Y5L3 + pmet_HMR_4134 -> GMP + H+ + Pi  (extracellular)
   Genes: ENTPD2

184. (arm) (arm_HMR_4450)
   GMP + H2O -> pmet_HMR_4450  (extracellular)
   Genes: ACP3 or NT5C2 or NT5C3A or NT5C or NT5E or NT5C3B or RBAK

185. (No1) (HMR_4450No1)
   9.6117e-07 prot_P15309 + pmet_HMR_4450 -> guanosine + Pi  (extracellular)
   Genes: ACP3

186. (No2) (HMR_4450No2)
   9.6117e-07 prot_P49902 + pmet_HMR_4450 -> guanosine + Pi  (extracellular)
   Genes: NT5C2

187. (No3) (HMR_4450No3)
   9.6117e-07 prot_Q9H0P0 + pmet_HMR_4450 -> guanosine + Pi  (extracellular)
   Genes: NT5C3A

188. (No4) (HMR_4450No4)
   2.8607e-07 prot_Q8TCD5 + pmet_HMR_4450 -> guanosine + Pi  (extracellular)
   Genes: NT5C

189. (No5) (HMR_4450No5)
   9.6117e-07 prot_P21589 + pmet_HMR_4450 -> guanosine + Pi  (extracellular)
   Genes: NT5E

190. (No6) (HMR_4450No6)
   9.6117e-07 prot_Q969T7 + pmet_HMR_4450 -> guanosine + Pi  (extracellular)
   Genes: NT5C3B

191. (No7) (HMR_4450No7)
   2.8607e-07 prot_Q9NYW8 + pmet_HMR_4450 -> guanosine + Pi  (extracellular)
   Genes: RBAK

192. (No2) (HMR_4134No2)
   1.1671e-06 prot_Q8WVQ1 + pmet_HMR_4134 -> GMP + H+ + Pi  (extracellular)
   Genes: CANT1

193. (No3) (HMR_4134No3)
   7.2527e-08 prot_O75356 + pmet_HMR_4134 -> GMP + H+ + Pi  (extracellular)
   Genes: ENTPD5

194. (No4) (HMR_4134No4)
   1.1671e-06 prot_Q9Y227 + pmet_HMR_4134 -> GMP + H+ + Pi  (extracellular)
   Genes: ENTPD4

195. (No5) (HMR_4134No5)
   1.1671e-06 prot_O75354 + pmet_HMR_4134 -> GMP + H+ + Pi  (extracellular)
   Genes: ENTPD6

196. (No1) (HMR_4135No1)
   ADP [mitochondria] + GDP [mitochondria] + 2.1368e-06 prot_Q16774 [extracellular] -> ATP [mitochondria] + GMP [mitochondria]
   Genes: GUK1

197. HMR_4451, EC 2.7.1.73
   ADP + GMP + H+ -> ATP + guanosine  (mitochondria)

198. (reversible) (No1) (HMR_4135_REVNo1)
   ATP [mitochondria] + GMP [mitochondria] + 1.8519e-07 prot_Q16774 [extracellular] -> ADP [mitochondria] + GDP [mitochondria]
   Genes: GUK1

199. (No1) (HMR_4168No1)
   GTP [cytosol] + H2O [cytosol] + 4.2735e-07 prot_Q9BY32 [extracellular] -> GMP [cytosol] + H+ [cytosol] + PPi [cytosol]
   Genes: ITPA

200. (No1) (HMR_4171No1)
   GDP [cytosol] + H+ [cytosol] + PEP [cytosol] + 2.5253e-06 prot_P14618 [extracellular] -> GTP [cytosol] + pyruvate [cytosol]
   Genes: PKM

201. (arm) (arm_HMR_4611)
   ATP + thioredoxin -> pmet_HMR_4611  (cytosol)
   Genes: (RRM2B and TXN2 and RRM1 and RRM2) or (RRM2B and TXN and RRM1 and RRM2)

202. (No1) (HMR_4611No1)
   pmet_HMR_4611 [cytosol] + 0.00095785 prot_P23921 [extracellular] + 0.00095785 prot_P31350 [extracellular] + 0.00095785 prot_Q7LG56 [extracellular] + 0.00095785 prot_Q99757 [extracellular] -> dATP [cytosol] + H2O [cytosol] + oxidized thioredoxin [cytosol]
   Genes: RRM2B and TXN2 and RRM1 and RRM2

203. (arm) (arm_HMR_4487)
   dATP + glucose -> pmet_HMR_4487  (cytosol)
   Genes: HKDC1 or HK1 or HK2

204. (No1) (HMR_4487No1)
   2.7503e-06 prot_Q2TB90 [extracellular] + pmet_HMR_4487 [cytosol] -> dADP [cytosol] + glucose-6-phosphate [cytosol] + H+ [cytosol]
   Genes: HKDC1

205. (No1) (HMR_4421No1)
   dADP [cytosol] + H+ [cytosol] + PEP [cytosol] + 2.3501e-07 prot_P14618 [extracellular] -> dATP [cytosol] + pyruvate [cytosol]
   Genes: PKM

206. (arm) (arm_HMR_4489)
   dATP + fructose -> pmet_HMR_4489  (cytosol)
   Genes: HKDC1 or HK1 or HK2

207. (No1) (HMR_4489No1)
   2.7503e-06 prot_Q2TB90 [extracellular] + pmet_HMR_4489 [cytosol] -> dADP [cytosol] + fructose-6-phosphate [cytosol] + H+ [cytosol]
   Genes: HKDC1

208. (arm) (arm_HMR_4480)
   ADP + dADP -> pmet_HMR_4480  (cytosol)
   Genes: AK2 or ACADVL or AK6 or ACOX3 or AK1 or ACADM or AK3 or ACAD8 or AK9 or AK4 or ACAD9

209. (No1) (HMR_4480No1)
   3.5476e-07 prot_P54819 [extracellular] + pmet_HMR_4480 [cytosol] -> ATP [cytosol] + dAMP [cytosol]
   Genes: AK2